Cardiolipin Biosynthesis CL(8:0/13:0/13:0/i-13:0) (SMP0305425)

Organism: Mus musculus
Category: Metabolite Pathway / Metabolic

Description:
Cardiolipin (CL) is an important component of the inner mitochondrial membrane where it constitutes about 20% of the total lipid composition. It is essential for the optimal function of numerous enzymes that are involved in mitochondrial energy metabolism (Wikipedia). Cardiolipin biosynthesis occurs mainly in the mitochondria, but there also exists an alternative synthesis route for CDP-diacylglycerol that takes place in the endoplasmic reticulum. This second route may supplement this pathway. All membrane-localized enzymes are coloured dark green in the image. First, dihydroxyacetone phosphate (or glycerone phosphate) from glycolysis is used by the cytosolic enzyme glycerol-3-phosphate dehydrogenase [NAD(+)] to synthesize sn-glycerol 3-phosphate. Second, the mitochondrial outer membrane enzyme glycerol-3-phosphate acyltransferase esterifies an acyl-group to the sn-1 position of sn-glycerol 3-phosphate to form 1-acyl-sn-glycerol 3-phosphate (lysophosphatidic acid or LPA). Third, the enzyme 1-acyl-sn-glycerol-3-phosphate acyltransferase converts LPA into phosphatidic acid (PA or 1,2-diacyl-sn-glycerol 3-phosphate) by esterifying an acyl-group to the sn-2 position of the glycerol backbone. PA is then transferred to the inner mitochondrial membrane to continue cardiolipin synthesis. Fourth, magnesium-dependent phosphatidate cytidylyltransferase catalyzes the conversion of PA into CDP-diacylglycerol. Fifth, CDP-diacylglycerol--glycerol-3-phosphate 3-phosphatidyltransferase synthesizes phosphatidylglycerophosphate (PGP). Sixth, phosphatidylglycerophosphatase and protein-tyrosine phosphatase dephosphorylates PGP to form phosphatidylglycerol (PG). Last, cardiolipin synthase catalyzes the synthesis of cardiolipin by transferring a phosphatidyl group from a second CDP-diacylglycerol to PG. It requires a divalent metal cation cofactor.

References:
PMID 3027100, PMID 3755721, PMID 3015943, PMID 1721057, PMID 16682971, PMID 16141072